Cardiolipin Biosynthesis CL(i-15:0/i-17:0/23:0/24:0) (PW477957)

Organism: Homo sapiens
Category: Metabolic

Summary
Cardiolipin (CL) is an important component of the inner mitochondrial membrane where it constitutes about 20% of the total lipid composition. It is essential for the optimal function of numerous enzymes that are involved in mitochondrial energy metabolism (Wikipedia). Cardiolipin biosynthesis occurs mainly in the mitochondria, but there also exists an alternative synthesis route for CDP-diacylglycerol that takes place in the endoplasmic reticulum. This second route may supplement this pathway. All membrane-localized enzymes are coloured dark green in the image. First, dihydroxyacetone phosphate (or glycerone phosphate) from glycolysis is used by the cytosolic enzyme glycerol-3-phosphate dehydrogenase [NAD(+)] to synthesize sn-glycerol 3-phosphate. Second, the mitochondrial outer membrane enzyme glycerol-3-phosphate acyltransferase esterifies an acyl-group to the sn-1 position of sn-glycerol 3-phosphate to form 1-acyl-sn-glycerol 3-phosphate (lysophosphatidic acid or LPA). Third, the enzyme 1-acyl-sn-glycerol-3-phosphate acyltransferase converts LPA into phosphatidic acid (PA or 1,2-diacyl-sn-glycerol 3-phosphate) by esterifying an acyl-group to the sn-2 position of the glycerol backbone. PA is then transferred to the inner mitochondrial membrane to continue cardiolipin synthesis. Fourth, magnesium-dependent phosphatidate cytidylyltransferase catalyzes the conversion of PA into CDP-diacylglycerol. Fifth, CDP-diacylglycerol--glycerol-3-phosphate 3-phosphatidyltransferase synthesizes phosphatidylglycerophosphate (PGP). Sixth, phosphatidylglycerophosphatase and protein-tyrosine phosphatase dephosphorylates PGP to form phosphatidylglycerol (PG). Last, cardiolipin synthase catalyzes the synthesis of cardiolipin by transferring a phosphatidyl group from a second CDP-diacylglycerol to PG. It requires a divalent metal cation cofactor.

Reactions among these elements
1. Dihydroxyacetone phosphate + NADH => Glycerol 3-phosphate + NAD; catalyst: Glycerol-3-phosphate dehydrogenase [NAD(+)], cytoplasmic (GPD1)
2. Isopentadecanoyl-CoA + Glycerol 3-phosphate => Coenzyme A + LysoPA(i-15:0/0:0); catalyst: Glycerol-3-phosphate acyltransferase

Proteins
Glycerol-3-phosphate dehydrogenase [NAD(+)], cytoplasmic (GPD1, P21695); 1-Acyl-sn-glycerol-3-phosphate acyltransferase epsilon (AGPAT5, Q9NUQ2); Phosphatidate cytidylyltransferase 2 (CDS2, O95674); CDP-diacylglycerol--glycerol-3-phosphate 3-phosphatidyltransferase, mitochondrial (PGS1, Q32NB8); Phosphatidylglycerophosphatase and protein-tyrosine phosphatase 1 (PTPMT1, Q8WUK0); Cardiolipin synthase (CRLS1, Q9UJA2); Glycerol-3-phosphate acyltransferase

Genes in the diagram
GPAM

Metabolites
CDP-DG(i-15:0/i-17:0); Coenzyme A; Cytidine monophosphate; Cytidine triphosphate; Dihydroxyacetone phosphate; Glycerol 3-phosphate; Hydrogen Ion; Isoheptadecanoyl-CoA; Isopentadecanoyl-CoA; LysoPA(i-15:0/0:0); NAD; NADH; PA(i-15:0/i-17:0); PG(16:0/16:0); Phosphate; Pyrophosphate; Water

References
PMID 16678169, PMID 21173190, PMID 22409430, PMID 18238778, PMID 16460752